Lactobacillus rhamnosus strain 979_LRHA (Tjmoutinho/Lactobacillus): Lysine biosynthesis
Organism: Lacticaseibacillus rhamnosus
8 reactions and 6 genes.
The model file names no subsystems; reactions are grouped by the subsystem or pathway that their identifiers have in BiGG, VMH, KEGG or MetaCyc, so a group may be only a fragment of its pathway.

1. Acetyl-L,L-diaminopimelate aminotransferase, EC 2.6.1.-
   2-Oxoglutarate + N-acetyl-LL-2,6-diaminopimelate <=> L-Glutamate + L-2-Acetamido-6-oxopimelate  (cytosol)
   Genes: 47715__SBML_DOTsSBML_DOT__peg_._1689 or 47715__SBML_DOTsSBML_DOT__peg_._2775

2. Acetyl-CoA:L-2,3,4,5-tetrahydrodipicolinate N2-acetyltransferase, EC 2.3.1.89
   H2O + Acetyl-CoA + tetrahydrodipicolinate <=> CoA + L-2-Acetamido-6-oxopimelate  (cytosol)
   Genes: 47715__SBML_DOTsSBML_DOT__peg_._1916

3. N6-Acetyl-LL-2,6-diaminoheptanedioate amidohydrolase, EC 3.5.1.47
   H2O + N-acetyl-LL-2,6-diaminopimelate <=> Acetate + LL-2,6-Diaminopimelate  (cytosol)
   Genes: 47715__SBML_DOTsSBML_DOT__peg_._1917

4. LL-2,6-Diaminoheptanedioate 2-epimerase, EC 5.1.1.7
   LL-2,6-Diaminopimelate <=> meso-2,6-Diaminopimelate  (cytosol)
   Genes: 47715__SBML_DOTsSBML_DOT__peg_._1911

5. meso-2,6-diaminoheptanedioate carboxy-lyase (L-lysine-forming), EC 4.1.1.20
   H+ + meso-2,6-Diaminopimelate <=> CO2 + L-Lysine  (cytosol)
   Genes: 47715__SBML_DOTsSBML_DOT__peg_._1915

6. UDP-N-acetylmuramoyl-L-alanyl-D-glutamate:(L)-meso-2,6-diaminoheptanedioate gamma-ligase (ADP-forming), EC 6.3.2.13
   ATP + meso-2,6-Diaminopimelate + UDP-N-acetylmuramoyl-L-alanyl-D-glutamate => ADP + Phosphate + H+ + UDP-N-acetylmuramoyl-L-alanyl-D-gamma-glutamyl-meso-2-6-diaminopimelate  (cytosol)

7. UDP-N-acetylmuramoyl-L-alanyl-D-glutamyl-meso-2,6-diaminoheptanedioate:D-alanyl-D-alanine ligase(ADP-forming), EC 6.3.2.10, 6.3.2.15
   ATP + Ala-Ala + UDP-N-acetylmuramoyl-L-alanyl-D-gamma-glutamyl-meso-2-6-diaminopimelate => ADP + Phosphate + H+ + UDP-N-acetylmuramoyl-L-alanyl-D-glutamyl-6-carboxy-L-lysyl-D-alanyl- D-alanine  (cytosol)

8. rxn03012, EC 3.5.99.-
   L-2-Amino-6-oxopimelate => H2O + H+ + tetrahydrodipicolinate  (cytosol)